Pathway: Biosynthesis of nucleotide sugars - Rhodococcus sp. M8-50
KEGG pathway rhos01250
Organism: Rhodococcus sp. M8-50 (Prokaryotes > Bacteria > Actinomycetota > Rhodococcus)
Derived from the reference map by orthology, which does not show that the pathway is active here.
Only part of this genome's gene assignments is listed here.
Class: Pathway map

[UDP-MurNAc biosynthesis, Fru-6P => UDP-MurNAc (module M00995, complete in this genome)]
(1) D-Fructose 6-phosphate => D-Glucosamine 6-phosphate. L-Glutamine + D-Fructose 6-phosphate <=> L-Glutamate + D-Glucosamine 6-phosphate (R00768, EC 2.6.1.16). Catalysed by glutamine---fructose-6-phosphate transaminase (isomerizing): glmS (QWW67_07745).
(2) D-Glucosamine 6-phosphate => alpha-D-Glucosamine 1-phosphate. alpha-D-Glucosamine 1-phosphate <=> D-Glucosamine 6-phosphate (R02060, EC 5.4.2.10). Catalysed by phosphoglucosamine mutase: glmM (QWW67_07770).
(3) alpha-D-Glucosamine 1-phosphate => N-Acetyl-alpha-D-glucosamine 1-phosphate. Acetyl-CoA + alpha-D-Glucosamine 1-phosphate <=> CoA + N-Acetyl-alpha-D-glucosamine 1-phosphate (R05332, EC 2.3.1.157). Catalysed by bifunctional UDP-N-acetylglucosamine pyrophosphorylase / glucosamine-1-phosphate N-acetyltransferase: glmU (QWW67_24915).
(4) N-Acetyl-alpha-D-glucosamine 1-phosphate => UDP-N-acetyl-alpha-D-glucosamine. UTP + N-Acetyl-alpha-D-glucosamine 1-phosphate <=> Diphosphate + UDP-N-acetyl-alpha-D-glucosamine (R00416, EC 2.7.7.23). Catalysed by bifunctional UDP-N-acetylglucosamine pyrophosphorylase / glucosamine-1-phosphate N-acetyltransferase: glmU.
(5) UDP-N-acetyl-alpha-D-glucosamine => UDP-N-acetyl-3-(1-carboxyvinyl)-D-glucosamine. Phosphoenolpyruvate + UDP-N-acetyl-alpha-D-glucosamine <=> UDP-N-acetyl-3-(1-carboxyvinyl)-D-glucosamine + Orthophosphate (R00660, EC 2.5.1.7). Catalysed by UDP-N-acetylglucosamine 1-carboxyvinyltransferase: murA (QWW67_28140).
(6) UDP-N-acetyl-3-(1-carboxyvinyl)-D-glucosamine => UDP-N-acetylmuramate. UDP-N-acetylmuramate + NAD+ <=> UDP-N-acetyl-3-(1-carboxyvinyl)-D-glucosamine + NADH + H+ (R03191, EC 1.3.1.98). Catalysed by UDP-N-acetylmuramate dehydrogenase: QWW67_09255. Alternatively: UDP-N-acetylmuramate + NADP+ <=> UDP-N-acetyl-3-(1-carboxyvinyl)-D-glucosamine + NADPH + H+ (R03192, EC 1.3.1.98). Catalysed by UDP-N-acetylmuramate dehydrogenase: QWW67_09255.

[dTDP-L-Rha biosynthesis, Glc-1P => dTDP-L-Rha (module M00793, complete in this genome)]
(1) D-Glucose 1-phosphate => dTDP-glucose. dTTP + D-Glucose 1-phosphate <=> Diphosphate + dTDP-glucose (R02328, EC 2.7.7.24). Catalysed by glucose-1-phosphate thymidylyltransferase: rfbA (QWW67_18915).
(2) dTDP-glucose => dTDP-4-oxo-6-deoxy-D-glucose. dTDP-glucose <=> dTDP-4-oxo-6-deoxy-D-glucose + H2O (R06513, EC 4.2.1.46). Catalysed by dTDP-glucose 4,6-dehydratase: rfbB (QWW67_18920).
(3) dTDP-4-oxo-6-deoxy-D-glucose <=> dTDP-4-dehydro-beta-L-rhamnose (R06514, EC 5.1.3.13). Catalysed by dTDP-4-dehydrorhamnose 3,5-epimerase: rfbC (QWW67_18910), rfbC (QWW67_25085).
(4) dTDP-4-dehydro-beta-L-rhamnose => dTDP-L-rhamnose. dTDP-L-rhamnose + NADP+ <=> dTDP-4-dehydro-beta-L-rhamnose + NADPH + H+ (R02777, EC 1.1.1.133). Catalysed by dTDP-4-dehydrorhamnose reductase: rfbD (QWW67_07020).

[UDP-Gal biosynthesis, Gal => UDP-Gal (module M00554, complete in this genome)]
(1) alpha-D-Galactose => alpha-D-Galactose 1-phosphate. ATP + alpha-D-Galactose <=> ADP + alpha-D-Galactose 1-phosphate (R01092, EC 2.7.1.6). Catalysed by galactokinase: galK (QWW67_10340).
(2) alpha-D-Galactose 1-phosphate => UDP-alpha-D-galactose. UDP-glucose + alpha-D-Galactose 1-phosphate <=> D-Glucose 1-phosphate + UDP-alpha-D-galactose (R00955, EC 2.7.7.12). Catalysed by UDPglucose--hexose-1-phosphate uridylyltransferase: galT (QWW67_10345).

[GDP-Man biosynthesis, Fru-6P => GDP-Man (module M01000, complete in this genome)]
(1) D-Fructose 6-phosphate <=> D-Mannose 6-phosphate. D-Mannose 6-phosphate <=> D-Fructose 6-phosphate (R00772, EC 5.3.1.8). Catalysed by mannose-6-phosphate isomerase: manA (QWW67_06960), manA (QWW67_11010).
(2) D-Mannose 6-phosphate <=> D-Mannose 1-phosphate (R01818, EC 5.4.2.8). Catalysed by phosphomannomutase: QWW67_07310.
(3) D-Mannose 1-phosphate => GDP-mannose. Reaction R00885.

[Further reactions]
* GDP-mannose => GDP-4-dehydro-6-deoxy-D-mannose. GDP-mannose <=> GDP-4-dehydro-6-deoxy-D-mannose + H2O (R00888, EC 4.2.1.47). Catalysed by GDPmannose 4,6-dehydratase: gmd (QWW67_24975).
* alpha-D-Glucose 6-phosphate => D-Glucose 1-phosphate. D-Glucose 1-phosphate <=> alpha-D-Glucose 6-phosphate (R00959, EC 5.4.2.2). Catalysed by phosphoglucomutase: pgm (QWW67_06520).
* D-Glucose 1-phosphate => ADP-glucose. ATP + D-Glucose 1-phosphate <=> Diphosphate + ADP-glucose (R00948, EC 2.7.7.27). Catalysed by glucose-1-phosphate adenylyltransferase: glgC (QWW67_26330).
* alpha-D-Glucose 6-phosphate <=> D-Fructose 6-phosphate (R13199, EC 5.3.1.9). Catalysed by glucose-6-phosphate isomerase: pgi (QWW67_15020).
* D-Fructose => D-Fructose 6-phosphate. ATP + D-Fructose <=> ADP + D-Fructose 6-phosphate (R00760, EC 2.7.1.4). Catalysed by fructokinase: QWW67_25950.

[Modules complete in this genome]
* UDP-Glc biosynthesis, Glc => UDP-Glc (M00549)
* UDP-Gal biosynthesis, Gal => UDP-Gal (M00554)
* dTDP-L-Rha biosynthesis, Glc-1P => dTDP-L-Rha (M00793)
* UDP-GlcNAc biosynthesis, prokaryotes, Fru-6P => UDP-GlcNAc (M00909)
* UDP-MurNAc biosynthesis, Fru-6P => UDP-MurNAc (M00995)
* GDP-Man biosynthesis, Fru-6P => GDP-Man (M01000)
